Gut microbiome atlas model msp_0538: Arachidonic acid metabolism
Organism: Phascolarctobacterium succinatutens (metagenomic species pangenome msp_0538)
3 reactions.
The model file names no subsystems; reactions are grouped by the subsystem or pathway that their identifiers have in BiGG, VMH, KEGG or MetaCyc, so a group may be only a fragment of its pathway.

reaction | equation | compartment | EC | gene rule | PMID
rxn04840: Glutathione: 5-HPETE oxidoreductase | 2 GSH + 5(S)-HPETE -> H2O + Oxidized glutathione + 5-HETE | cytosol | 1.11.1.9 | - | -
rxn04841: Glutathione: 15-HPETE oxidoreductase | 2 GSH + 15(S)-HPETE -> H2O + Oxidized glutathione + 15(S)-HETE | cytosol | 1.11.1.9 | - | -
rxn11577: (5-Glutamyl)-peptide:amino-acid 5-glutamyltransferase | Leukotriene C4 + Amino acid <-> LTD4 + 5-L-Glutamyl amino acid | cytosol | 2.3.2.2 | - | -